AGORA2 Streptococcus agalactiae FSL S3 268: Glyoxylate and dicarboxylate metabolism
Organism: Streptococcus agalactiae FSL S3 268
5 reactions and 5 genes.

1. 3-Ethylmalate glyoxylate-lyase (CoA-butanoylating)
   3-Ethylmalate + CoA + H+ <=> Butanoyl-CoA + glyoxylate + H2O  (cytosol)
   Genes: WP_000586353.1

2. Glycolate dehydrogenase (NAD), EC 1.1.1.26
   glyoxylate + H+ + NADH => glycolate + NAD+  (cytosol)
   Genes: (SAG0044_RS112595 and SAG0044_RS112595) or SAG0044_RS112595
   MetaNetX MNXR2759

3. Glycolate Dehydrogenase (NADP), EC 1.1.1.79
   glyoxylate + H+ + NADPH => glycolate + NADP+  (cytosol)
   Genes: SAG0044_RS112595 and SAG0044_RS112595
   Rhea 10995; KEGG R00465; MetaNetX MNXR100332

4. Glycoaldehyde:CO2 ligase, EC 4.1.1.40
   CO2 + glycolaldehyde => H+ + 3-hydroxypyruvate  (cytosol)
   Genes: WP_000660667.1 or SAG0044_RS113305
   MetaNetX MNXR3013

5. hydroxypyruvate isomerase, EC 5.3.1.22
   3-hydroxypyruvate <=> 2-Hydroxy-3-oxopropanoate  (cytosol)
   Genes: WP_000686152.1
   MetaNetX MNXR3014